One subsystem of AGORA2 Bacillus cereus MSX D12, a genome-scale metabolic model of Bacillus cereus MSX D12, version 2.01: 21 reactions and 36 genes.

1. ATP:2-deoxy-5-hydroxymethylcytidine-5-diphosphate phosphotransferase
   2-Deoxy-5-hydroxymethylcytidine-5-diphosphate + ATP <=> 2-Deoxy-5-hydroxymethylcytidine-5-triphosphate + ADP  (cytosol)
   Genes: WP_000415887.1

2. Cytosine Deaminase, EC 3.5.4.1
   cytosine + Water + proton => Ammonium + uracil  (cytosol)
   Genes: II9_RS05510 or II9_RS05505

3. Pyrimidine-Nucleoside Phosphorylase (Uracil), EC 2.4.2.2, 2.4.2.3
   hydrogenphosphate + Uridine <=> alpha-D-Ribose 1-phosphate + uracil  (cytosol)
   Genes: WP_001983022.1 or II9_RS18165 or II9_RS07570 or WP_001243079.1

4. pyrimidine nucleoside phosphorylase cytosine, EC 2.4.2.2
   cytosine + alpha-D-Ribose 1-phosphate <=> Cytidine + hydrogenphosphate  (cytosol)
   Genes: WP_001983022.1 or II9_RS18165 or II9_RS07570 or WP_001243079.1

5. Cytidine Deaminase, EC 3.5.4.5
   Cytidine + Water + proton => Ammonium + Uridine  (cytosol)
   Genes: (WP_000358525.1 or WP_001019672.1 or WP_001014347.1 or II9_RS18160 or WP_000903440.1 or II9_RS13955 or II9_RS06465) or II9_RS07055

6. dCTP aminohydrolase (dUMP-forming)
   dCTP + 2 Water => dUMP + Ammonium + Diphosphate  (cytosol)
   Genes: WP_000358525.1 or II9_RS06465 or WP_000903440.1 or II9_RS13955 or WP_001014347.1 or WP_001019672.1 or II9_RS18160

7. 5-Nucleotidase (dUMP), EC 3.1.3.5, 3.1.3.89
   dUMP + Water => Deoxyuridine + hydrogenphosphate  (cytosol)
   Genes: II9_RS12725 or II9_RS07495

8. NAD dependent dihydoorotic acid dehydrogenase
   (S)-dihydroorotate + Nicotinamide adenine dinucleotide => proton + Nicotinamide adenine dinucleotide - reduced + Orotate  (cytosol)
   Genes: 1053222.3.1751_10.peg or 1053222.3.1752_11.peg

9. Dihydropyrimidinase (5, 6-Dihydrouracil), EC 3.5.2.2
   5,6-dihydrouracil + Water => N-carbamoyl-beta-alaninate + proton  (cytosol)
   Genes: II9_RS18910 or II9_RS11260 or II9_RS16720

10. DUTP Diphosphatase, EC 3.6.1.-, 3.6.1.23, 3.6.1.9
   dUTP + Water => dUMP + proton + Diphosphate  (cytosol)
   Genes: (II9_RS24860 or WP_000778215.1) or (II9_RS20475 or WP_000010578.1 or WP_001279966.1 or II9_RS26150 or II9_RS14650 or WP_001104978.1 or II9_RS24020 or WP_000796248.1)

11. 5-Methylcytosine aminohydrolase, EC 3.5.4.1
   5-Methylcytosine + Water + proton => Ammonium + Thymine  (cytosol)
   Genes: II9_RS05510 or II9_RS05505

12. 5, 6-Dihydrothymine:NAD+ Oxidoreductase, EC 1.3.1.1
   proton + Nicotinamide adenine dinucleotide - reduced + Thymine => 5,6-dihydrothymine + Nicotinamide adenine dinucleotide  (cytosol)
   Genes: II9_RS13430 or WP_000549200.1

13. Dihydropyrimidinase (Dihydrothymine), EC 3.5.2.2
   5,6-dihydrothymine + Water => 3-Ureidoisobutyrate + proton  (cytosol)
   Genes: II9_RS16720 or II9_RS18910 or II9_RS11260

14. 5-Nucleotidase (UMP), EC 3.1.3.5
   Water + UMP => hydrogenphosphate + Uridine  (cytosol)
   Genes: II9_RS12725 or II9_RS07495

15. 5-Nucleotidase (CMP), EC 3.1.3.5, 3.1.3.91
   CMP + Water => Cytidine + hydrogenphosphate  (cytosol)
   Genes: II9_RS07495 or II9_RS12725

16. 5-Nucleotidase (dTMP), EC 3.1.3.35, 3.1.3.5, 3.1.3.89
   dTMP + Water => hydrogenphosphate + Thymidine  (cytosol)
   Genes: II9_RS07495 or II9_RS12725

17. 5, 6-Dihydrouracil:NAD+ Oxidoreductase, EC 1.3.1.1
   5,6-dihydrouracil + Nicotinamide adenine dinucleotide => proton + Nicotinamide adenine dinucleotide - reduced + uracil  (cytosol)
   Genes: WP_000549200.1 or II9_RS13430

18. dCMP deaminase irreversible
   dCMP + Water + proton => dUMP + Ammonium  (cytosol)
   Genes: II9_RS06335

19. Deoxycytidine Deaminase, EC 3.5.4.5
   Deoxycytidine + Water + proton => Deoxyuridine + Ammonium  (cytosol)
   Genes: (WP_000358525.1 or WP_001019672.1 or II9_RS18160 or WP_001014347.1 or WP_000903440.1 or II9_RS13955 or II9_RS06465) or II9_RS07055

20. 5-Nucleotidase (dCMP), EC 3.1.3.5, 3.1.3.89
   dCMP + Water => Deoxycytidine + hydrogenphosphate  (cytosol)
   Genes: II9_RS07495 or II9_RS12725

21. ATP:Deoxycitidine 5-Phosphotransferase, EC 2.7.1.74
   ATP + Deoxycytidine => ADP + dCMP + proton  (cytosol)
   Genes: WP_001053585.1

Genes: WP_000415887.1, II9_RS05510, II9_RS05505, WP_000358525.1, WP_001019672.1, WP_001014347.1, II9_RS18160, WP_000903440.1, II9_RS13955, II9_RS06465, II9_RS07055, II9_RS06335, 1053222.3.1751_10.peg, 1053222.3.1752_11.peg, II9_RS18910, II9_RS11260, II9_RS16720, II9_RS24860, WP_000778215.1, II9_RS20475, WP_000010578.1, WP_001279966.1, II9_RS26150, II9_RS14650, WP_001104978.1, II9_RS24020, WP_000796248.1, II9_RS12725, II9_RS07495, WP_001983022.1, II9_RS18165, II9_RS07570, WP_001243079.1, WP_000549200.1, II9_RS13430, WP_001053585.1

Subsystem: Pyrimidine catabolism